One subsystem of ModelinRefCondition_ncam (SystemsBioinformatics/cbmpy), a genome-scale metabolic model of an organism or community that the file does not name: 3 reactions.
The model file names no subsystems; reactions are grouped by the subsystem or pathway that their identifiers have in BiGG, VMH, KEGG or MetaCyc, so a group may be only a fragment of its pathway.

- CO2 + H2O + Phosphoenolpyruvate => H+ + Phosphate + Oxaloacetate in the cytosol. phosphoenolpyruvate carboxylase (EC 4.1.1.31), no gene assigned.
- H2O + Diphosphate => H+ + 2 Phosphate in the cytosol. inorganic diphosphatase (EC 3.6.1.1), no gene assigned.
- Nicotinamide adenine dinucleotide phosphate + L-Malate => CO2 + Nicotinamide adenine dinucleotide phosphate - reduced + Pyruvate in the cytosol. malic enzyme (NAD) (EC 1.1.1.38, 1.1.1.39), no gene assigned.

Subsystem: Anaplerotic Reactions